Gut microbiome atlas model msp_0736c: Glutathione metabolism
Organism: Bacteroides sp. An322 & UBA1451 (metagenomic species pangenome msp_0736c)
14 reactions.
The model file names no subsystems; reactions are grouped by the subsystem or pathway that their identifiers have in BiGG, VMH, KEGG or MetaCyc, so a group may be only a fragment of its pathway.

1. Glutathione:hydrogen-peroxide oxidoreductase (rxn00205), EC 1.11.1.9
   H2O2 + 2 GSH → 2 H2O + Oxidized glutathione  (cytosol)

2. glutathione hydralase (periplasmic) (rxn00350), EC 2.3.2.2, 3.4.11.4
   H2O + GSH ⇌ L-Glutamate + Cys-Gly  (cytosol)

3. membrane alanyl aminopeptidase (rxn00650), EC 3.4.11.2, 3.4.11.1, 3.4.11.23, 3.4.13.3
   H2O + Cys-Gly ⇌ Glycine + L-Cysteine  (cytosol)

4. gamma-L-Glutamyl-L-cysteinyl-glycine:spermidine ligase (ADP-forming) (rxn01403), EC 6.3.1.8, 6.3.1.9
   ATP + GSH + Spermidine → ADP + Phosphate + H+ + Glutathionylspermidine  (cytosol)

5. gamma-L-Glutamyl-L-cysteinyl-glycine:spermidine amidase (rxn01404), EC 3.5.1.-, 3.5.1.78
   H2O + Glutathionylspermidine ⇌ GSH + Spermidine  (cytosol)

6. Glutathionylspermidine:glutathione ligase (ADP-forming) (rxn02706), EC 6.3.1.9
   ATP + GSH + Glutathionylspermidine → ADP + Phosphate + H+ + TSH  (cytosol)

7. glutathione:glutathionylspermidine amidase (rxn12040), EC 3.5.1.-
   H2O + TSH ⇌ GSH + Glutathionylspermidine  (cytosol)

8. glutathione:glutathionylaminopropylcadaverine amidase (rxn12041), EC 3.5.1.-
   H2O + Homotrypanothione ⇌ GSH + Glutathionylaminopropylcadaverine  (cytosol)

9. glutathione:spermine ligase (ADP-forming) (rxn12042), EC 6.3.1.9
   ATP + GSH + Spermine → ADP + Phosphate + H+ + Glutathionylspermine  (cytosol)

10. glutathione:glutathionylspermine ligase (ADP-forming) (rxn12043), EC 6.3.1.9
   ATP + GSH + Glutathionylspermine → ADP + Phosphate + H+ + Bis(glutathionyl)spermine  (cytosol)

11. glutathione:aminopropylcadaverine ligase (ADP-forming) (rxn12044), EC 6.3.1.9
   ATP + GSH + Aminopropylcadaverine → ADP + Phosphate + H+ + Glutathionylaminopropylcadaverine  (cytosol)

12. glutathione:glutathionylaminopropylcadaverine ligase (ADP-forming) (rxn12045), EC 6.3.1.9
   ATP + GSH + Glutathionylaminopropylcadaverine → ADP + Phosphate + H+ + Homotrypanothione  (cytosol)

13. 2'-deoxyribonucleoside-diphosphate:trypanothione-disulfide (rxn12054), EC 1.17.4.1
   TSH + Ribonucleoside diphosphate → H2O + TSST + 2'-Deoxyribonucleoside diphosphate  (cytosol)

14. 2'-deoxyribonucleoside-diphosphate:tryparedoxin-disulfide (rxn12053), EC 1.17.4.1
   H2O + 2'-Deoxyribonucleoside diphosphate + Tryparedoxin disulfide → 2 H+ + Ribonucleoside diphosphate + Tryparedoxin  (cytosol)